Metabolic pathways - Cronobacter turicensis (part 9 of 10)
KEGG pathway ctu01100
Organism: Cronobacter turicensis (Prokaryotes > Bacteria > Enterobacteria > Cronobacter)
Derived from the reference map by orthology, which does not show that the pathway is active here.

Further reactions:
- Pyridoxal <=> Pyridoxal phosphate. Pyridoxal phosphate + H2O <=> Pyridoxal + Orthophosphate (R00173, EC 3.1.3.74). Catalysed by pyridoxal phosphatase: ybhA (CTU_13660); sugar-phosphatase / pyridoxal phosphatase: yigL.
- 4-Hydroxy-2-oxoglutarate <=> Glyoxylate. 4-Hydroxy-2-oxoglutarate <=> Pyruvate + Glyoxylate (R00470, EC 4.1.3.42). Catalysed by 2-dehydro-3-deoxyphosphogluconate aldolase / (4S)-4-hydroxy-2-oxoglutarate aldolase: eda.
- L-Asparagine <=> L-Aspartate. ATP + L-Aspartate + Ammonia <=> AMP + Diphosphate + L-Asparagine (R00483, EC 6.3.1.1). Catalysed by aspartate--ammonia ligase: asnA (CTU_42110).
- L-Asparagine <=> L-Aspartate. L-Asparagine + H2O <=> L-Aspartate + Ammonia (R00485, EC 3.5.1.1). Catalysed by L-asparaginase: ansA (CTU_18070).
- L-Asparagine <=> L-Aspartate. ATP + L-Aspartate + L-Glutamine + H2O <=> AMP + Diphosphate + L-Asparagine + L-Glutamate (R00578, EC 6.3.5.4). Catalysed by asparagine synthase (glutamine-hydrolysing): asnB (CTU_12880).
- ITP <=> IDP. ITP + H2O <=> IDP + Orthophosphate (R00719, EC 3.6.1.73). Catalysed by inosine/xanthosine triphosphatase: CTU_06200.
- ITP <=> IMP. ITP + H2O <=> IMP + Diphosphate (R00720, EC 3.6.1.66). Catalysed by XTP/dITP diphosphohydrolase: rdgB; nucleoside triphosphate diphosphatase: mazG.
- ITP <=> IDP. ATP + IDP <=> ADP + ITP (R00722, EC 2.7.4.6). Catalysed by nucleoside-diphosphate kinase: ndk.
- Ethanol <=> Acetaldehyde. Ethanol + NADP+ <=> Acetaldehyde + NADPH + H+ (R00746, EC 1.1.1.2). Catalysed by alcohol/geraniol dehydrogenase (NADP+): yjgB (CTU_05090); alcohol dehydrogenase (NADP+): yahK (CTU_21200), yahK (CTU_40980).
- Ethanol <=> Acetaldehyde. Ethanol + NAD+ <=> Acetaldehyde + NADH + H+ (R00754, EC 1.1.1.1). Catalysed by S-(hydroxymethyl)glutathione dehydrogenase / alcohol dehydrogenase: frmA; acetaldehyde dehydrogenase / alcohol dehydrogenase: adhE; alcohol dehydrogenase, propanol-preferring: adhA; alcohol dehydrogenase: yiaY.
- Maltose 6'-phosphate <=> D-Glucose 6-phosphate. H2O + Maltose 6'-phosphate <=> D-Glucose + D-Glucose 6-phosphate (R00838, EC 3.2.1.122). Catalysed by maltose-6'-phosphate glucosidase: aglB.
- D-Ribose <=> D-Ribose 5-phosphate. ATP + D-Ribose <=> ADP + D-Ribose 5-phosphate (R01051, EC 2.7.1.15). Catalysed by ribokinase: rbsK (CTU_42020).
- ADP-ribose <=> D-Ribose 5-phosphate. ADP-ribose + H2O <=> AMP + D-Ribose 5-phosphate (R01054, EC 3.6.1.13, 3.6.1.-). Catalysed by ADP-ribose diphosphatase: nudF (CTU_35120); ADP compounds hydrolase: nudE (CTU_39060).
- Butanal <=> Butanoyl-CoA. Butanal + CoA + NAD+ <=> Butanoyl-CoA + NADH + H+ (R01172, EC 1.2.1.10). Catalysed by acetaldehyde dehydrogenase / alcohol dehydrogenase: adhE.
- 2-Oxosuccinamate <=> Oxaloacetate. 2-Oxosuccinamate + H2O <=> Oxaloacetate + Ammonia (R00348, EC 3.5.1.3). Catalysed by omega-amidase: yafV.
- Acyl-[acyl-carrier protein] <=> trans-2,3-Dehydroacyl-[acyl-carrier protein]. Acyl-[acyl-carrier protein] + NADP+ <=> trans-2,3-Dehydroacyl-[acyl-carrier protein] + NADPH + H+ (R01404, EC 1.3.1.10). Catalysed by enoyl-[acyl-carrier protein] reductase I: fabI.
- 5-Methylcytosine <=> Thymine. 5-Methylcytosine + H2O <=> Thymine + Ammonia (R01411, EC 3.5.4.1). Catalysed by cytosine/creatinine deaminase: codA.
- D-Xylose <=> D-Xylulose (R01432, EC 5.3.1.5). Catalysed by xylose isomerase: xylA.
- Cob(I)alamin <=> Cobamide coenzyme. ATP + Cob(I)alamin <=> Triphosphate + Cobamide coenzyme (R01492, EC 2.5.1.17). Catalysed by cob(I)alamin adenosyltransferase: btuR.
- Deoxycytidine <=> dCMP. dCMP + H2O <=> Deoxycytidine + Orthophosphate (R01664, EC 3.1.3.5, 3.1.3.89, 3.1.3.-). Catalysed by 5'-nucleotidase: nagD; 5'/3'-nucleotidase: surE; 5'-deoxynucleotidase: CTU_29170; pyrimidine 5'-nucleotidase: yjjG; 5'-nucleotidase / UDP-sugar diphosphatase: ushA.
- Pyridoxal <=> Pyridoxine. Pyridoxine + NADP+ <=> Pyridoxal + NADPH + H+ (R01708, EC 1.1.1.65). Catalysed by pyridoxine 4-dehydrogenase: ydbC (CTU_40880).
- Pyridoxal <=> Pyridoxamine. Pyridoxamine + H2O + Oxygen <=> Pyridoxal + Ammonia + Hydrogen peroxide (R01710, EC 1.4.3.5). Catalysed by pyridoxamine 5'-phosphate oxidase: pdxH.
- Pyridoxal <=> Pyridoxine. Pyridoxine + Oxygen <=> Pyridoxal + Hydrogen peroxide (R01711, EC 1.4.3.5). Catalysed by pyridoxamine 5'-phosphate oxidase: pdxH.
- (R)-S-Lactoylglutathione <=> (R)-Lactate. (R)-S-Lactoylglutathione + H2O <=> Glutathione + (R)-Lactate (R01736, EC 3.1.2.6). Catalysed by hydroxyacylglutathione hydrolase: gloB (CTU_08360), ycbL (CTU_15350).
- 2-Keto-D-gluconic acid <=> D-Gluconic acid. D-Gluconic acid + NADP+ <=> 2-Keto-D-gluconic acid + NADPH + H+ (R01739, EC 1.1.1.215). Catalysed by glyoxylate/hydroxypyruvate/2-ketogluconate reductase: ghrB.
- O-Acetyl-L-homoserine <=> L-Homoserine. Acetyl-CoA + L-Homoserine <=> CoA + O-Acetyl-L-homoserine (R01776, EC 2.3.1.31). Catalysed by homoserine O-succinyltransferase/O-acetyltransferase: metA.
- O-Acetyl-L-homoserine <=> L-Homocysteine. O-Acetyl-L-homoserine + Thiosulfate + Thioredoxin + H+ <=> L-Homocysteine + Sulfite + Thioredoxin disulfide + Acetate (R02026). Catalysed by cystathionine gamma-synthase: metB.
- Mannitol <=> D-Mannitol 1-phosphate. D-Mannitol 1-phosphate + H2O <=> Mannitol + Orthophosphate (R02167, EC 3.1.3.22). Catalysed by mannitol-1-/sugar-/sorbitol-6-phosphatase: yfbT (CTU_29190); mannitol-1-/sugar-/sorbitol-6-/2-deoxyglucose-6-phosphatase: yniC (CTU_18320).
- D-Mannitol 1-phosphate <=> D-Fructose 6-phosphate. D-Mannitol 1-phosphate + NAD+ <=> D-Fructose 6-phosphate + NADH + H+ (R00758, EC 1.1.1.17). Catalysed by mannitol-1-phosphate 5-dehydrogenase: mtlD (CTU_01280).
- (S)-Lactaldehyde <=> (S)-Lactate. (S)-Lactaldehyde + NAD+ + H2O <=> (S)-Lactate + NADH + H+ (R01446, EC 1.2.1.22). Catalysed by lactaldehyde dehydrogenase / glycolaldehyde dehydrogenase: aldA.
- (S)-Lactaldehyde <=> Methylglyoxal. (S)-Lactaldehyde + NAD+ <=> Methylglyoxal + NADH + H+ (R10715, EC 1.1.1.6). Catalysed by glycerol dehydrogenase: gldA.
- Arachidonate <=> Phosphatidylcholine. Phosphatidylcholine + H2O <=> 1-Acyl-sn-glycero-3-phosphocholine + Arachidonate (R01317, EC 3.1.1.4). Catalysed by phospholipase A1/A2: pldA.
- Nicotinamide-beta-riboside <=> Nicotinamide. Nicotinamide-beta-riboside + Orthophosphate <=> Nicotinamide + alpha-D-Ribose 1-phosphate (R02294, EC 2.4.2.1). Catalysed by purine-nucleoside phosphorylase: xapA; purine-nucleoside phosphorylase: deoD.
- Nicotinamide-beta-riboside <=> Nicotinamide D-ribonucleotide. Nicotinamide D-ribonucleotide + H2O <=> Nicotinamide-beta-riboside + Orthophosphate (R02323, EC 3.1.3.5). Catalysed by 5'-nucleotidase: nagD; 5'/3'-nucleotidase: surE; 5'-nucleotidase / UDP-sugar diphosphatase: ushA.
- Nicotinamide D-ribonucleotide <=> NAD+. NAD+ + H2O <=> AMP + Nicotinamide D-ribonucleotide (R00103, EC 3.6.1.22, 3.6.1.9). Catalysed by NAD+ diphosphatase: nudC; nucleoside triphosphate diphosphatase: mazG.
- Nicotinamide D-ribonucleotide <=> NAD+. ATP + Nicotinamide D-ribonucleotide <=> Diphosphate + NAD+ (R00137, EC 2.7.7.1, 2.7.7.18). Catalysed by nicotinate-nucleotide adenylyltransferase: nadD; HTH-type transcriptional regulator, transcriptional repressor of NAD biosynthesis genes: nadR.
- Nicotinamide D-ribonucleotide <=> Nicotinamide. Nicotinamide D-ribonucleotide + Diphosphate <=> Nicotinamide + 5-Phospho-alpha-D-ribose 1-diphosphate (R01271, EC 2.4.2.12). Catalysed by nicotinamide phosphoribosyltransferase: CTU_38680.
- Nicotinamide D-ribonucleotide <=> Nicotinate D-ribonucleotide. Nicotinamide D-ribonucleotide + H2O <=> Nicotinate D-ribonucleotide + Ammonia (R02322, EC 3.5.1.42). Catalysed by nicotinamide-nucleotide amidase: ygaD (CTU_32950).
- Nicotinamide-beta-riboside <=> Nicotinamide D-ribonucleotide. ATP + Nicotinamide-beta-riboside <=> ADP + Nicotinamide D-ribonucleotide (R02324, EC 2.7.1.22). Catalysed by HTH-type transcriptional regulator, transcriptional repressor of NAD biosynthesis genes: nadR.
- L-Rhamnose <=> L-Rhamnulose (R02437, EC 5.3.1.14). Catalysed by L-rhamnose isomerase: rhaA (CTU_01550).
- L-Rhamnulose <=> L-Rhamnulose 1-phosphate. ATP + L-Rhamnulose <=> ADP + L-Rhamnulose 1-phosphate (R03014, EC 2.7.1.5). Catalysed by rhamnulokinase: rhaB.
- L-Rhamnulose 1-phosphate <=> Glycerone phosphate. L-Rhamnulose 1-phosphate <=> Glycerone phosphate + (S)-Lactaldehyde (R02263, EC 4.1.2.19). Catalysed by rhamnulose-1-phosphate aldolase: rhaD.
- Deoxycytidine <=> Deoxyuridine. Deoxycytidine + H2O <=> Deoxyuridine + Ammonia (R02485, EC 3.5.4.5). Catalysed by cytidine deaminase: cdd.
- Deoxyuridine <=> dUMP. ATP + Deoxyuridine <=> ADP + dUMP (R02099, EC 2.7.1.21). Catalysed by thymidine kinase: tdk.
- Deoxyuridine <=> dUMP. dUMP + H2O <=> Deoxyuridine + Orthophosphate (R02102, EC 3.1.3.5, 3.1.3.89, 3.1.3.-). Catalysed by 5'-nucleotidase: nagD; 5'/3'-nucleotidase: surE; 5'-deoxynucleotidase: CTU_29170; pyrimidine 5'-nucleotidase: yjjG; 5'-nucleotidase / UDP-sugar diphosphatase: ushA.
- Deoxyuridine <=> Uracil. Deoxyuridine + Orthophosphate <=> Uracil + 2-Deoxy-D-ribose 1-phosphate (R02484, EC 2.4.2.3, 2.4.2.4, 2.4.2.1). Catalysed by uridine phosphorylase: udp; thymidine phosphorylase: deoA; purine-nucleoside phosphorylase: xapA; purine-nucleoside phosphorylase: deoD.
- (R)-Lactaldehyde <=> Methylglyoxal. (R)-Lactaldehyde + NAD+ <=> Methylglyoxal + NADH + H+ (R02527, EC 1.1.1.79). Catalysed by glyoxylate/hydroxypyruvate reductase: ghrA.
- (R)-S-Lactoylglutathione <=> Methylglyoxal. (R)-S-Lactoylglutathione <=> Glutathione + Methylglyoxal (R02530, EC 4.4.1.5). Catalysed by lactoylglutathione lyase: gloA (CTU_19820).
- Mannitol <=> D-Mannitol 1-phosphate. Protein N(pi)-phospho-L-histidine + Mannitol <=> Protein histidine + D-Mannitol 1-phosphate (R02704, EC 2.7.1.197). Catalysed by mannitol PTS system EIICBA or EIICB component: mtlA (CTU_01290).
- beta-D-Fructose 6-phosphate <=> alpha-D-Glucose 6-phosphate. alpha-D-Glucose 6-phosphate <=> beta-D-Fructose 6-phosphate (R02740, EC 5.3.1.9). Catalysed by glucose-6-phosphate isomerase: pgi.
- 2-Deoxy-D-ribose 1-phosphate <=> 2-Deoxy-D-ribose 5-phosphate (R02749, EC 5.4.2.7). Catalysed by phosphopentomutase: deoB.
- 2-Deoxy-D-ribose 5-phosphate <=> D-Glyceraldehyde 3-phosphate. 2-Deoxy-D-ribose 5-phosphate <=> D-Glyceraldehyde 3-phosphate + Acetaldehyde (R01066, EC 4.1.2.4). Catalysed by deoxyribose-phosphate aldolase: deoC (CTU_05960).
- 2-Deoxy-D-ribose 5-phosphate <=> Deoxyribose. 2-Deoxy-D-ribose 5-phosphate + ADP <=> Deoxyribose + ATP (R02750, EC 2.7.1.15). Catalysed by ribokinase: rbsK.
- 3-Oxoacyl-[acyl-carrier protein] <=> (3R)-3-Hydroxyacyl-[acyl-carrier protein]. (3R)-3-Hydroxyacyl-[acyl-carrier protein] + NADP+ <=> 3-Oxoacyl-[acyl-carrier protein] + NADPH + H+ (R02767, EC 1.1.1.100). Catalysed by 3-oxoacyl-[acyl-carrier protein] reductase: fabG, CTU_26310, CTU_26320.
- (3R)-3-Hydroxyacyl-[acyl-carrier protein] <=> trans-2,3-Dehydroacyl-[acyl-carrier protein]. (3R)-3-Hydroxyacyl-[acyl-carrier protein] <=> trans-2,3-Dehydroacyl-[acyl-carrier protein] + H2O (R10208, EC 4.2.1.59). Catalysed by 3-hydroxyacyl-[acyl-carrier protein] dehydratase / trans-2-decenoyl-[acyl-carrier protein] isomerase: fabA; 3-hydroxyacyl-[acyl-carrier-protein] dehydratase: fabZ.
- UDP-N-acetylmuramoyl-L-alanine <=> UDP-N-acetylmuramoyl-L-alanyl-D-glutamate. ATP + UDP-N-acetylmuramoyl-L-alanine + D-Glutamate <=> ADP + Orthophosphate + UDP-N-acetylmuramoyl-L-alanyl-D-glutamate (R02783, EC 6.3.2.9). Catalysed by UDP-N-acetylmuramoylalanine--D-glutamate ligase: murD (CTU_07210).
- UDP-N-acetylmuramoyl-L-alanyl-gamma-D-glutamyl-L-lysine <=> UDPMurNAc(oyl-L-Ala-D-gamma-Glu-L-Lys-D-Ala-D-Ala). ATP + UDP-N-acetylmuramoyl-L-alanyl-gamma-D-glutamyl-L-lysine + D-Alanyl-D-alanine <=> ADP + Orthophosphate + UDPMurNAc(oyl-L-Ala-D-gamma-Glu-L-Lys-D-Ala-D-Ala) (R04573, EC 6.3.2.10). Catalysed by UDP-N-acetylmuramoyl-tripeptide--D-alanyl-D-alanine ligase: murF.
- UDPMurNAc(oyl-L-Ala-D-gamma-Glu-L-Lys-D-Ala-D-Ala) <=> MurAc(oyl-L-Ala-D-gamma-Glu-L-Lys-D-Ala-D-Ala)-diphospho-undecaprenol. UDPMurNAc(oyl-L-Ala-D-gamma-Glu-L-Lys-D-Ala-D-Ala) + di-trans,poly-cis-Undecaprenyl phosphate <=> UMP + MurAc(oyl-L-Ala-D-gamma-Glu-L-Lys-D-Ala-D-Ala)-diphospho-undecaprenol (R05629, EC 2.7.8.13). Catalysed by phospho-N-acetylmuramoyl-pentapeptide-transferase: mraY.
- MurAc(oyl-L-Ala-D-gamma-Glu-L-Lys-D-Ala-D-Ala)-diphospho-undecaprenol <=> Undecaprenyl-diphospho-N-acetylmuramoyl-(N-acetylglucosamine)-L-alanyl-gamma-D-glutamyl-L-lysyl-D-alanyl-D-alanine. MurAc(oyl-L-Ala-D-gamma-Glu-L-Lys-D-Ala-D-Ala)-diphospho-undecaprenol + UDP-N-acetyl-alpha-D-glucosamine <=> Undecaprenyl-diphospho-N-acetylmuramoyl-(N-acetylglucosamine)-L-alanyl-gamma-D-glutamyl-L-lysyl-D-alanyl-D-alanine + UDP (R05662, EC 2.4.1.227). Catalysed by UDP-N-acetylglucosamine--N-acetylmuramyl-(pentapeptide) pyrophosphoryl-undecaprenol N-acetylglucosamine transferase: murG.
- XTP <=> Xanthosine 5'-phosphate. XTP + H2O <=> Xanthosine 5'-phosphate + Diphosphate (R02720, EC 3.6.1.66). Catalysed by XTP/dITP diphosphohydrolase: rdgB.
- Pantetheine <=> Pantetheine 4'-phosphate. ATP + Pantetheine <=> ADP + Pantetheine 4'-phosphate (R02971, EC 2.7.1.33). Catalysed by type I pantothenate kinase: coaA.
- 3-Mercaptolactate <=> Mercaptopyruvate. 3-Mercaptolactate + NAD+ <=> Mercaptopyruvate + NADH + H+ (R03104, EC 1.1.1.27). Catalysed by L-lactate dehydrogenase: ldh2.
- UDP-N-acetylmuramoyl-L-alanine <=> UDP-N-acetylmuramate. ATP + UDP-N-acetylmuramate + L-Alanine <=> ADP + Orthophosphate + UDP-N-acetylmuramoyl-L-alanine (R03193, EC 6.3.2.8). Catalysed by UDP-N-acetylmuramate--alanine ligase: murC (CTU_07240).
- O-Acetyl-L-homoserine <=> L-Cystathionine. O-Acetyl-L-homoserine + L-Cysteine <=> L-Cystathionine + Acetate (R03217, EC 2.5.1.48). Catalysed by cystathionine gamma-synthase: metB.
- 2-Carboxy-2,5-dihydro-5-oxofuran-2-acetate <=> 2-Oxo-2,3-dihydrofuran-5-acetate. 2-Carboxy-2,5-dihydro-5-oxofuran-2-acetate <=> 2-Oxo-2,3-dihydrofuran-5-acetate + CO2 (R03470, EC 4.1.1.44). Catalysed by 4-carboxymuconolactone decarboxylase: CTU_31380.
- 2',3'-Cyclic AMP <=> 3'-AMP. 2',3'-Cyclic AMP + H2O <=> 3'-AMP (R03537, EC 3.1.4.16). Catalysed by 2',3'-cyclic-nucleotide 2'-phosphodiesterase / 3'-nucleotidase: cpdB (CTU_36540).
- 3'-AMP <=> Adenosine. 3'-AMP + H2O <=> Adenosine + Orthophosphate (R01562, EC 3.1.3.6). Catalysed by 2',3'-cyclic-nucleotide 2'-phosphodiesterase / 3'-nucleotidase: cpdB; 5'/3'-nucleotidase: surE.
- 2',3'-Cyclic UMP <=> 3'-UMP. 2',3'-Cyclic UMP + H2O <=> 3'-UMP (R03538, EC 3.1.4.16). Catalysed by 2',3'-cyclic-nucleotide 2'-phosphodiesterase / 3'-nucleotidase: cpdB.
- 3'-UMP <=> Uridine. 3'-UMP + H2O <=> Uridine + Orthophosphate (R01877, EC 3.1.3.6). Catalysed by 2',3'-cyclic-nucleotide 2'-phosphodiesterase / 3'-nucleotidase: cpdB; 5'/3'-nucleotidase: surE.
- Carbamate <=> Carbamoyl phosphate. ATP + Carbamate <=> ADP + Carbamoyl phosphate (R01395, EC 2.7.2.2, 6.3.5.5). Catalysed by carbamate kinase: arcC; carbamoyl-phosphate synthase large subunit: carB; carbamoyl-phosphate synthase small subunit: carA.
- L-Selenocysteine <=> L-Alanine + Hydrogen selenide. L-Selenocysteine + Reduced acceptor <=> Hydrogen selenide + L-Alanine + Acceptor (R03599, EC 4.4.1.16). Catalysed by cysteine desulfurase / selenocysteine lyase: sufS (CTU_18750).
- Hydrogen selenide <=> Selenophosphoric acid. ATP + Hydrogen selenide + H2O <=> AMP + Selenophosphoric acid + Orthophosphate (R03595, EC 2.7.9.3). Catalysed by selenide, water dikinase: selD (CTU_18100).
- Selenophosphoric acid <=> L-Selenocysteinyl-tRNA(Sec). L-Seryl-tRNA(Sec) + Selenophosphoric acid <=> L-Selenocysteinyl-tRNA(Sec) + Orthophosphate (R08219, EC 2.9.1.1). Catalysed by L-seryl-tRNA(Ser) seleniumtransferase: selA (CTU_01310).
- Linoleate <=> Phosphatidylcholine. Phosphatidylcholine + H2O <=> 1-Acyl-sn-glycero-3-phosphocholine + Linoleate (R07064, EC 3.1.1.4). Catalysed by phospholipase A1/A2: pldA.
- Glutaminyl-tRNA <=> L-Glutamine. ATP + L-Glutamine + tRNA(Gln) <=> AMP + Diphosphate + Glutaminyl-tRNA (R03652, EC 6.1.1.18). Catalysed by glutaminyl-tRNA synthetase: glnS (CTU_12960).
- Phylloquinone <=> Phylloquinol. Phylloquinone + NADH + H+ <=> Phylloquinol + NAD+ (R03816, EC 1.6.5.2). Catalysed by NAD(P)H dehydrogenase (quinone): CTU_24360; NAD(P)H dehydrogenase (quinone): wrbA; NAD(P)H dehydrogenase (quinone): ytfG.
- 2',3'-Cyclic CMP <=> 3'-CMP. 2',3'-Cyclic CMP + H2O <=> 3'-CMP (R03929, EC 3.1.4.16). Catalysed by 2',3'-cyclic-nucleotide 2'-phosphodiesterase / 3'-nucleotidase: cpdB.
- 3'-CMP <=> Cytidine. 3'-CMP + H2O <=> Cytidine + Orthophosphate (R02370, EC 3.1.3.6). Catalysed by 2',3'-cyclic-nucleotide 2'-phosphodiesterase / 3'-nucleotidase: cpdB; 5'/3'-nucleotidase: surE.
- 3-Hydroxyisovaleryl-CoA <=> 3-Methylcrotonyl-CoA. 3-Hydroxyisovaleryl-CoA <=> 3-Methylcrotonyl-CoA + H2O (R04137, EC 4.2.1.17). Catalysed by 3-hydroxyacyl-CoA dehydrogenase / enoyl-CoA hydratase / 3-hydroxybutyryl-CoA epimerase: fadJ; 3-hydroxyacyl-CoA dehydrogenase / enoyl-CoA hydratase / 3-hydroxybutyryl-CoA epimerase / enoyl-CoA isomerase: fadB.
- Globoside <=> alpha-D-Galactosyl-(1->4)-beta-D-galactosyl-(1->4)-beta-D-glucosyl-(1<->1)-ceramide. alpha-D-Galactosyl-(1->4)-beta-D-galactosyl-(1->4)-beta-D-glucosyl-(1<->1)-ceramide + N-Acetyl-D-galactosamine <=> Globoside + H2O (R04184, EC 3.2.1.52). Catalysed by hexosaminidase: chb.
- alpha-D-Galactosyl-(1->4)-beta-D-galactosyl-(1->4)-beta-D-glucosyl-(1<->1)-ceramide <=> Lactosylceramide. alpha-D-Galactosyl-(1->4)-beta-D-galactosyl-(1->4)-beta-D-glucosyl-(1<->1)-ceramide + H2O <=> D-Galactose + Lactosylceramide (R03618, EC 3.2.1.22). Catalysed by alpha-galactosidase: rafA.
- (2S,3S)-3-Hydroxy-2-methylbutanoyl-CoA <=> 2-Methylacetoacetyl-CoA. (2S,3S)-3-Hydroxy-2-methylbutanoyl-CoA + NAD+ <=> 2-Methylacetoacetyl-CoA + NADH + H+ (R04203, EC 1.1.1.35). Catalysed by 3-hydroxyacyl-CoA dehydrogenase / enoyl-CoA hydratase / 3-hydroxybutyryl-CoA epimerase: fadJ; 3-hydroxyacyl-CoA dehydrogenase / enoyl-CoA hydratase / 3-hydroxybutyryl-CoA epimerase / enoyl-CoA isomerase: fadB.
- (2S,3S)-3-Hydroxy-2-methylbutanoyl-CoA <=> 2-Methylbut-2-enoyl-CoA. (2S,3S)-3-Hydroxy-2-methylbutanoyl-CoA <=> 2-Methylbut-2-enoyl-CoA + H2O (R04204, EC 4.2.1.17). Catalysed by 3-hydroxyacyl-CoA dehydrogenase / enoyl-CoA hydratase / 3-hydroxybutyryl-CoA epimerase: fadJ; 3-hydroxyacyl-CoA dehydrogenase / enoyl-CoA hydratase / 3-hydroxybutyryl-CoA epimerase / enoyl-CoA isomerase: fadB.
- O-1-Alk-1-enyl-2-acyl-sn-glycero-3-phosphoethanolamine <=> 2-Acyl-1-(1-alkenyl)-sn-glycero-3-phosphate. O-1-Alk-1-enyl-2-acyl-sn-glycero-3-phosphoethanolamine + H2O <=> 2-Acyl-1-(1-alkenyl)-sn-glycero-3-phosphate + Ethanolamine (R07385, EC 3.1.4.4). Catalysed by phospholipase D1/2: CTU_19640.
- N-Acetyl-D-galactosaminyl-(N-acetylneuraminyl)-D-galactosyl-D-glucosylceramide <=> GM3. N-Acetyl-D-galactosaminyl-(N-acetylneuraminyl)-D-galactosyl-D-glucosylceramide + H2O <=> GM3 + N-Acetyl-D-galactosamine (R04586, EC 3.2.1.52). Catalysed by hexosaminidase: chb.
- Se-Methyl-L-selenocysteine <=> Methaneselenol. Se-Methyl-L-selenocysteine + H2O <=> Pyruvate + Ammonia + Methaneselenol (R09366, EC 4.4.1.1). Catalysed by cystathionine gamma-lyase: metC.
- L-Selenocysteine <=> L-Selenocystathionine. O-Phosphorylhomoserine + L-Selenocysteine <=> L-Selenocystathionine + Orthophosphate (R04944, EC 2.5.1.48). Catalysed by cystathionine gamma-synthase: metB.
- L-Selenocystathionine <=> Selenohomocysteine. L-Selenocystathionine + H2O <=> Selenohomocysteine + Ammonia + Pyruvate (R04941, EC 4.4.1.13). Catalysed by cysteine-S-conjugate beta-lyase: metC; cysteine-S-conjugate beta-lyase: malY, CTU_25600.
- Selenohomocysteine <=> L-Selenomethionine. Selenohomocysteine + 5-Methyltetrahydropteroyltri-L-glutamate <=> L-Selenomethionine + Tetrahydropteroyltri-L-glutamate (R09365, EC 2.1.1.13, 2.1.1.14). Catalysed by 5-methyltetrahydrofolate--homocysteine methyltransferase: metH; 5-methyltetrahydropteroyltriglutamate--homocysteine methyltransferase: metE.
- L-Selenomethionine <=> Methaneselenol. L-Selenomethionine + H2O <=> Methaneselenol + Ammonia + 2-Oxobutanoate (R04770, EC 4.4.1.1). Catalysed by cystathionine gamma-lyase: metC.
- L-Selenomethionine <=> Selenomethionyl-tRNA(Met). ATP + L-Selenomethionine + tRNA(Met) <=> AMP + Diphosphate + Selenomethionyl-tRNA(Met) (R04773, EC 6.1.1.10). Catalysed by methionyl-tRNA synthetase: metG (CTU_27940).
- L-Selenocysteine <=> L-Selenocystathionine. O-Succinyl-L-homoserine + L-Selenocysteine <=> L-Selenocystathionine + Succinate (R04946, EC 2.5.1.48). Catalysed by cystathionine gamma-synthase: metB.
- GA2 <=> Lactosylceramide. GA2 + H2O <=> Lactosylceramide + N-Acetyl-D-galactosamine (R03492, EC 3.2.1.52). Catalysed by hexosaminidase: chb.
- 2',3'-Cyclic GMP <=> Guanosine 3'-phosphate. 2',3'-Cyclic GMP + H2O <=> Guanosine 3'-phosphate (R05135, EC 3.1.4.16). Catalysed by 2',3'-cyclic-nucleotide 2'-phosphodiesterase / 3'-nucleotidase: cpdB.
- Guanosine 3'-phosphate <=> Guanosine. Guanosine 3'-phosphate + H2O <=> Guanosine + Orthophosphate (R02148, EC 3.1.3.6). Catalysed by 2',3'-cyclic-nucleotide 2'-phosphodiesterase / 3'-nucleotidase: cpdB; 5'/3'-nucleotidase: surE.
- trans-3-Chloroallyl aldehyde <=> trans-3-Chloro-2-propene-1-ol. trans-3-Chloro-2-propene-1-ol + NAD+ <=> trans-3-Chloroallyl aldehyde + NADH + H+ (R05233, EC 1.1.1.1). Catalysed by S-(hydroxymethyl)glutathione dehydrogenase / alcohol dehydrogenase: frmA; acetaldehyde dehydrogenase / alcohol dehydrogenase: adhE; alcohol dehydrogenase, propanol-preferring: adhA; alcohol dehydrogenase: yiaY.
- cis-3-Chloroallyl aldehyde <=> cis-3-Chloro-2-propene-1-ol. cis-3-Chloro-2-propene-1-ol + NAD+ <=> cis-3-Chloroallyl aldehyde + NADH + H+ (R05234, EC 1.1.1.1). Catalysed by S-(hydroxymethyl)glutathione dehydrogenase / alcohol dehydrogenase: frmA; acetaldehyde dehydrogenase / alcohol dehydrogenase: adhE; alcohol dehydrogenase, propanol-preferring: adhA; alcohol dehydrogenase: yiaY.
- cis-2-Chloro-4-carboxymethylenebut-2-en-1,4-olide <=> 2-Chloromaleylacetate. cis-2-Chloro-4-carboxymethylenebut-2-en-1,4-olide + H2O <=> 2-Chloromaleylacetate (R05511, EC 3.1.1.45). Catalysed by carboxymethylenebutenolidase: ysgA.
- Reduced riboflavin <=> Riboflavin. Reduced riboflavin + NADP+ <=> Riboflavin + NADPH + H+ (R05707, EC 1.5.1.41). Catalysed by NAD(P)H-flavin reductase: fre.
- L-Allothreonine <=> Glycine. L-Allothreonine <=> Glycine + Acetaldehyde (R06171, EC 4.1.2.48). Catalysed by threonine aldolase: ltaE.
- 1-(1-Alkenyl)-sn-glycero-3-phosphoethanolamine <=> O-1-Alk-1-enyl-2-acyl-sn-glycero-3-phosphoethanolamine. O-1-Alk-1-enyl-2-acyl-sn-glycero-3-phosphoethanolamine + H2O <=> 1-(1-Alkenyl)-sn-glycero-3-phosphoethanolamine + Carboxylate (R07379, EC 3.1.1.4). Catalysed by phospholipase A1/A2: pldA.
- (R)-Lipoate <=> Lipoyl-AMP. ATP + (R)-Lipoate <=> Diphosphate + Lipoyl-AMP (R07770, EC 6.3.1.20). Catalysed by lipoate---protein ligase: lplA.
- 4-Fluoromuconolactone <=> 2-Maleylacetate. 4-Fluoromuconolactone + H2O <=> 2-Maleylacetate + Hydrofluoric acid (R08121, EC 3.1.1.45). Catalysed by carboxymethylenebutenolidase: ysgA.
- Reduced riboflavin <=> Riboflavin. Reduced riboflavin + NAD+ <=> Riboflavin + NADH + H+ (R09750, EC 1.5.1.41). Catalysed by NAD(P)H-flavin reductase: fre.
- 1D-chiro-Inositol <=> 1-Keto-D-chiro-inositol. 1D-chiro-Inositol + NAD+ <=> 1-Keto-D-chiro-inositol + NADH + H+ (R09951, EC 1.1.1.369). Catalysed by myo-inositol 2-dehydrogenase / D-chiro-inositol 1-dehydrogenase: iolG.
- 1-Keto-D-chiro-inositol <=> 2,4,6/3,5-Pentahydroxycyclohexanone (R09952, EC 5.3.99.11). Catalysed by 2-keto-myo-inositol isomerase: CTU_08910.
- Linamarin <=> Acetone cyanohydrin. Linamarin + H2O <=> Acetone cyanohydrin + beta-D-Glucose (R10040, EC 3.2.1.21). Catalysed by beta-glucosidase: bglX.
- Biotin sulfoxide <=> Biotin. Biotin sulfoxide + NADPH + H+ <=> Biotin + NADP+ + H2O (R10127, EC 1.-.-.-). Catalysed by biotin/methionine sulfoxide reductase: bisC (CTU_40540).
- Propane-1,2-diol <=> Hydroxyacetone. Propane-1,2-diol + NAD+ <=> Hydroxyacetone + NADH + H+ (R10717, EC 1.1.1.6). Catalysed by glycerol dehydrogenase: gldA.
- L-Allothreonine <=> L-2-Amino-3-oxobutanoic acid. L-Allothreonine + NADP+ <=> L-2-Amino-3-oxobutanoic acid + NADPH + H+ (R10851, EC 1.1.1.381). Catalysed by 3-hydroxy acid dehydrogenase / malonic semialdehyde reductase: ydfG.
- (S)-2-Aminobutanoate <=> 2-Oxobutanoate. (S)-2-Aminobutanoate + 2-Oxoglutarate <=> 2-Oxobutanoate + L-Glutamate (R10991, EC 2.6.1.42). Catalysed by branched-chain amino acid aminotransferase: ilvE.
- (S)-2-Aminobutanoate <=> gamma-L-Glutamyl-L-2-aminobutyrate. ATP + L-Glutamate + (S)-2-Aminobutanoate <=> ADP + Orthophosphate + gamma-L-Glutamyl-L-2-aminobutyrate (R10993, EC 6.3.2.2). Catalysed by glutamate---cysteine ligase: gshA.
- gamma-L-Glutamyl-L-2-aminobutyrate <=> Ophthalmate. ATP + gamma-L-Glutamyl-L-2-aminobutyrate + Glycine <=> ADP + Orthophosphate + Ophthalmate (R10994, EC 6.3.2.3). Catalysed by glutathione synthase: gshB.
- (R)-Lipoate <=> Enzyme N6-(lipoyl)lysine. ATP + (R)-Lipoate + [Lipoyl-carrier protein]-L-lysine <=> Protein N6-(lipoyl)lysine + AMP + Diphosphate (R11143, EC 6.3.1.20). Catalysed by lipoate---protein ligase: lplA.
- H. pylori KDO2-lipid IVA <=> Stearoyl-KDO2-lipid IVA. Octadecanoyl-[acyl-carrier protein] + H. pylori KDO2-lipid IVA <=> Stearoyl-KDO2-lipid IVA + Acyl-carrier protein (R12193, EC 2.3.1.-). Catalysed by Kdo2-lipid IVA lauroyltransferase/acyltransferase: htrB.
- Acyl-[acyl-carrier protein] <=> Acyl phosphate. Acyl-[acyl-carrier protein] + Orthophosphate <=> Acyl phosphate + Acyl-carrier protein (R12240, EC 2.3.1.274). Catalysed by phosphate acyltransferase: plsX (CTU_16690).
- (R)-Lipoate <=> Lipoylprotein. ATP + (R)-Lipoate + Glycine cleavage system H <=> Lipoylprotein + AMP + Diphosphate (R12433, EC 6.3.1.20). Catalysed by lipoate---protein ligase: lplA.
- Dihydrolipoate <=> Dihydrolipoyl-AMP. ATP + Dihydrolipoate <=> Dihydrolipoyl-AMP + Diphosphate (R12434). Catalysed by lipoate---protein ligase: lplA.
- Daidzin <=> Daidzein. Daidzin + H2O <=> Daidzein + beta-D-Glucose (R13051, EC 3.2.1.21). Catalysed by beta-glucosidase: bglX.
- Acyl-[acyl-carrier protein] + Malonyl-[acyl-carrier protein] <=> 3-Oxoacyl-[acyl-carrier protein] + CO2 + Acyl-carrier protein (R02768, EC 2.3.1.179, 2.3.1.41). Catalysed by 3-oxoacyl-[acyl-carrier-protein] synthase I: fabB, CTU_40010; 3-oxoacyl-[acyl-carrier-protein] synthase II: fabF, CTU_40040.

Other genes on the map:
- ybgT (CTU_13410): Uncharacterized protein ybgT [K00424; EC 7.1.1.7]
- atpB (CTU_00040): ATP synthase subunit a [K02108]
- atpF (CTU_00060): ATP synthase subunit b [K02109]
- atpE (CTU_00050): ATP synthase subunit c [K02110]
- atpA (CTU_00080): ATP synthase subunit alpha [K02111; EC 7.1.2.2, 7.2.2.1]
- atpD (CTU_00100): ATP synthase subunit beta [K02112; EC 7.1.2.2, 7.2.2.1]
- atpH (CTU_00070): ATP synthase subunit delta [K02113]
- atpC (CTU_00110): ATP synthase epsilon chain [K02114]
- atpG (CTU_00090): ATP synthase gamma chain [K02115]
- cyoC (CTU_10060): Cytochrome o ubiquinol oxidase subunit 3 [K02299]
- cyoD (CTU_10050): Cytochrome o ubiquinol oxidase protein cyoD [K02300]
- nagB (CTU_12920): Glucosamine-6-phosphate deaminase [K02564; EC 3.5.99.6]
- rfaC (CTU_41320): Lipopolysaccharide heptosyltransferase 1 [K02841; EC 2.4.99.23]
- rfaF (CTU_41310): ADP-heptose--LPS heptosyltransferase 2 [K02843; EC 2.4.99.24]
- CTU_41340: hypothetical protein [K02844; EC 2.4.1.-]
- CTU_41260: hypothetical protein [K02847; EC 2.4.99.26]
- CTU_41330: hypothetical protein [K02849; EC 2.4.99.25]
- ftsI (CTU_07170): Peptidoglycan synthetase ftsI [K03587; EC 3.4.16.4]
- mtgA (CTU_03710): Monofunctional biosynthetic peptidoglycan transglycosylase [K03814; EC 2.4.99.28]
- ndh (CTU_16880): NADH dehydrogenase [K03885; EC 1.6.5.9]
- mrcB (CTU_07800): Penicillin-binding protein 1B [K05365; EC 2.4.99.28, 3.4.16.4]
- mrcA (CTU_39050): Penicillin-binding protein 1A [K05366; EC 2.4.99.28, 3.4.16.4]
- pbpC (CTU_31130): Penicillin-binding protein 1C [K05367; EC 2.4.99.28]
- mrdA (CTU_12680): Penicillin-binding protein 2 [K05515; EC 3.4.16.4]
- dacA (CTU_12650): D-alanyl-D-alanine carboxypeptidase dacA [K07258; EC 3.4.16.4]
- dacC (CTU_14410): D-alanyl-D-alanine carboxypeptidase dacC [K07258; EC 3.4.16.4]
- dacD (CTU_27080): D-alanyl-D-alanine carboxypeptidase dacD [K07258; EC 3.4.16.4]
- dacB (CTU_03990): D-alanyl-D-alanine carboxypeptidase dacB [K07259; EC 3.4.16.4, 3.4.21.-]
- yihQ (CTU_41780): Alpha-glucosidase yihQ [K15922; EC 3.2.1.199]
- yhbT (CTU_04220): Uncharacterized protein yhbT [K24843]
- yihR (CTU_41770): Uncharacterized protein yihR [K28636; EC 5.1.3.43]
